ArabidopsisJuvenileLeafModel (emilpaulitz/PCM): Choline biosynthesis II
Organism: Arabidopsis thaliana
3 reactions.

1. RXN-5761 (rxn1183_x), EC 2.1.1.-
   ethanolamine + S-adenosyl-L-methionine ⇌ S-adenosyl-L-homocysteine + N-monomethylethanolamine + H+  (peroxisome)

2. RXN-5762 (rxn1184_x), EC 2.1.1.-
   N-monomethylethanolamine + S-adenosyl-L-methionine ⇌ S-adenosyl-L-homocysteine + H+ + N-dimethylethanolamine  (peroxisome)

3. RXN-5763 (rxn1185_x), EC 2.1.1.-
   S-adenosyl-L-methionine + N-dimethylethanolamine ⇌ S-adenosyl-L-homocysteine + choline  (peroxisome)